One subsystem of Bifidobacterium_longum_MODEL (pavan-kumar-s/community_modelling), a genome-scale metabolic model of Bifidobacterium longum: 14 reactions and 17 genes.
The model file names no subsystems; reactions are grouped by the subsystem or pathway that their identifiers have in BiGG, VMH, KEGG or MetaCyc, so a group may be only a fragment of its pathway.

1. D-Glyceraldehyde-3-phosphate:NAD+ oxidoreductase(phosphorylating), EC 1.2.1.12, 1.2.1.59
   NAD + Phosphate + Glyceraldehyde3-phosphate <=> NADH + H+ + 1,3-Bisphospho-D-glycerate  (cytosol)
   Genes: Bifidobacterium_longum.CDS.1124

2. ATP:3-phospho-D-glycerate 1-phosphotransferase, EC 2.7.2.3
   ATP + 3-Phosphoglycerate <=> ADP + 1,3-Bisphospho-D-glycerate  (cytosol)
   Genes: Bifidobacterium_longum.CDS.875

3. 3-Phospho-D-glyceroyl phosphate phosphohydrolase, EC 3.6.1.7
   H2O + 1,3-Bisphospho-D-glycerate => Phosphate + H+ + 3-Phosphoglycerate  (cytosol)
   Genes: Bifidobacterium_longum.CDS.1192

4. 2-Phospho-D-glycerate 2,3-phosphomutase, EC 5.4.2.12, 5.4.2.1, 5.4.2.11
   2-Phospho-D-glycerate <=> 3-Phosphoglycerate  (cytosol)
   Genes: Bifidobacterium_longum.CDS.1515

5. beta-D-Glucose 6-phosphate ketol-isomerase, EC 5.3.1.9
   beta-D-Glucose 6-phosphate <=> D-fructose-6-phosphate  (cytosol)
   Genes: Bifidobacterium_longum.CDS.1783

6. D-glucose-6-phosphate aldose-ketose-isomerase, EC 5.3.1.9
   D-glucose-6-phosphate <=> D-fructose-6-phosphate  (cytosol)
   Genes: Bifidobacterium_longum.CDS.1783

7. (S)-Lactate:NAD+ oxidoreductase, EC 1.1.1.27
   NAD + L-Lactate <=> NADH + Pyruvate + H+  (cytosol)
   Genes: Bifidobacterium_longum.CDS.872 and Bifidobacterium_longum.CDS.1177

8. pyruvate:thiamin diphosphate acetaldehydetransferase (decarboxylating), EC 4.1.1.1, 1.2.4.1, 2.2.1.6
   Pyruvate + TPP + H+ => CO2 + 2-Hydroxyethyl-ThPP  (cytosol)
   Genes: Bifidobacterium_longum.CDS.1802 and Bifidobacterium_longum.CDS.1803

9. D-glyceraldehyde-3-phosphate aldose-ketose-isomerase, EC 5.3.1.1
   Glyceraldehyde3-phosphate <=> Glycerone-phosphate  (cytosol)
   Genes: Bifidobacterium_longum.CDS.874

10. Ethanol:NAD+ oxidoreductase, EC 1.1.1.71, 1.1.1.1
   NAD + Ethanol <=> NADH + H+ + Acetaldehyde  (cytosol)
   Genes: Bifidobacterium_longum.CDS.1592 and Bifidobacterium_longum.CDS.519

11. Acetaldehyde:NAD+ oxidoreductase, EC 1.2.1.3, 1.2.1.5
   H2O + NAD + Acetaldehyde => NADH + Acetate + 2 H+  (cytosol)
   Genes: Bifidobacterium_longum.CDS.144

12. 2-phospho-D-glycerate hydro-lyase (phosphoenolpyruvate-forming), EC 4.2.1.11
   2-Phospho-D-glycerate <=> H2O + Phosphoenolpyruvate  (cytosol)
   Genes: Bifidobacterium_longum.CDS.269

13. ATP:pyruvate 2-O-phosphotransferase, EC 2.7.1.40
   ADP + Phosphoenolpyruvate + H+ => ATP + Pyruvate  (cytosol)
   Genes: Bifidobacterium_longum.CDS.302

14. alpha-D-Glucose 1-phosphate 1,6-phosphomutase, EC 5.4.2.5, 5.4.2.2
   Glucose-1-phosphate <=> D-glucose-6-phosphate  (cytosol)
   Genes: Bifidobacterium_longum.CDS.287 and Bifidobacterium_longum.CDS.1539

Subsystem: Glycolysis / Gluconeogenesis